Pathway: Degradation of aromatic compounds - Arcobacter cloacae
KEGG pathway aclo01220
Organism: Arcobacter cloacae (Prokaryotes > Bacteria > Campylobacterota > Arcobacter)
Derived from the reference map by orthology, which does not show that the pathway is active here.
Class: Pathway map

Catechol meta-cleavage, catechol => acetyl-CoA / 4-methylcatechol => propanoyl-CoA (module M00569, complete in this genome)
(1) Catechol => 2-Hydroxymuconate semialdehyde. Catechol + Oxygen <=> 2-Hydroxymuconate semialdehyde (R00816, EC 1.13.11.2). Catalysed by catechol 2,3-dioxygenase: dmpB (ACLO_a0144).
(2) 2-Hydroxymuconate semialdehyde => 2-Hydroxymuconate. 2-Hydroxymuconate semialdehyde + NAD+ + H2O <=> 2-Hydroxymuconate + NADH + H+ (R02762, EC 1.2.1.85). Catalysed by aminomuconate-semialdehyde/2-hydroxymuconate-6-semialdehyde dehydrogenase: dmpC (ACLO_a0142).
(3) 2-Hydroxymuconate <=> gamma-Oxalocrotonate (R03966, EC 5.3.2.6). Catalysed by 4-oxalocrotonate tautomerase: ACLO_0963, dmpI (ACLO_a0137).
(4) gamma-Oxalocrotonate => 2-Hydroxy-2,4-pentadienoate. gamma-Oxalocrotonate <=> 2-Hydroxy-2,4-pentadienoate + CO2 (R02602, EC 4.1.1.77). Catalysed by 2-oxo-3-hexenedioate decarboxylase: dmpH (ACLO_a0138).
* Alternative to steps 2-4: 2-Hydroxymuconate semialdehyde => 2-Hydroxy-2,4-pentadienoate. 2-Hydroxy-2,4-pentadienoate + Formate <=> 2-Hydroxymuconate semialdehyde + H2O (R02604, EC 3.7.1.9). Catalysed by 2-hydroxymuconate-semialdehyde hydrolase: bphD (ACLO_a0135).
(5) 2-Hydroxy-2,4-pentadienoate => 4-Hydroxy-2-oxopentanoate. 2-Hydroxy-2,4-pentadienoate + H2O <=> 4-Hydroxy-2-oxopentanoate (R02601, EC 4.2.1.80). Catalysed by 2-oxopent-4-enoate/cis-2-oxohex-4-enoate hydratase: dmpE (ACLO_a0141).
(6) 4-Hydroxy-2-oxopentanoate => Pyruvate + Acetaldehyde. Acetaldehyde + Pyruvate <=> 4-Hydroxy-2-oxopentanoate (R00750, EC 4.1.3.39). Catalysed by 4-hydroxy 2-oxovalerate aldolase: ACLO_1683; 4-hydroxy-2-oxovalerate/4-hydroxy-2-oxohexanoate aldolase: dmpG (ACLO_a0139).
(7) Acetaldehyde => Acetyl-CoA. Acetaldehyde + CoA + NAD+ <=> Acetyl-CoA + NADH + H+ (R00228, EC 1.2.1.10). Catalysed by acetaldehyde/propanal dehydrogenase: dmpF (ACLO_a0140).
(8) New starting compound: 4-Methylcatechol => 2-Hydroxy-5-methyl-cis,cis-muconic semialdehyde. 4-Methylcatechol + Oxygen <=> 2-Hydroxy-5-methyl-cis,cis-muconic semialdehyde (R05295, EC 1.13.11.2). Catalysed by catechol 2,3-dioxygenase: dmpB.
(9) 2-Hydroxy-5-methyl-cis,cis-muconic semialdehyde => 2-Hydroxy-5-methyl-cis,cis-muconate. 2-Hydroxy-5-methyl-cis,cis-muconic semialdehyde + NAD+ + H2O <=> 2-Hydroxy-5-methyl-cis,cis-muconate + NADH + H+ (R05353, EC 1.2.1.85). Catalysed by aminomuconate-semialdehyde/2-hydroxymuconate-6-semialdehyde dehydrogenase: dmpC.
(10) 2-Hydroxy-5-methyl-cis,cis-muconate <=> 2-Oxo-5-methyl-cis-muconate (R05389, EC 5.3.2.6). Catalysed by 4-oxalocrotonate tautomerase: ACLO_0963, dmpI.
(11) 2-Oxo-5-methyl-cis-muconate => 2-Hydroxy-cis-hex-2,4-dienoate. 2-Oxo-5-methyl-cis-muconate <=> 2-Hydroxy-cis-hex-2,4-dienoate + CO2 (R05374, EC 4.1.1.77). Catalysed by 2-oxo-3-hexenedioate decarboxylase: dmpH.
* Alternative to steps 9-11: 2-Hydroxy-5-methyl-cis,cis-muconic semialdehyde => 2-Hydroxy-cis-hex-2,4-dienoate. 2-Hydroxy-5-methyl-cis,cis-muconic semialdehyde + H2O <=> Formate + 2-Hydroxy-cis-hex-2,4-dienoate (R05865, EC 3.7.1.9). Catalysed by 2-hydroxymuconate-semialdehyde hydrolase: bphD.
(12) 2-Hydroxy-cis-hex-2,4-dienoate => 4-Hydroxy-2-oxohexanoic acid. 2-Hydroxy-cis-hex-2,4-dienoate + H2O <=> 4-Hydroxy-2-oxohexanoic acid (R05864, EC 4.2.1.132). Catalysed by 2-oxopent-4-enoate/cis-2-oxohex-4-enoate hydratase: dmpE.
(13) 4-Hydroxy-2-oxohexanoic acid => Pyruvate + Propanal. Propanal + Pyruvate <=> 4-Hydroxy-2-oxohexanoic acid (R05298, EC 4.1.3.43). Catalysed by 4-hydroxy-2-oxovalerate/4-hydroxy-2-oxohexanoate aldolase: dmpG.
(14) Propanal => Propanoyl-CoA. Propanal + NAD+ + CoA <=> Propanoyl-CoA + NADH + H+ (R09097, EC 1.2.1.87). Catalysed by acetaldehyde/propanal dehydrogenase: dmpF.

Benzene degradation, benzene => catechol (module M00548, complete in this genome)
(1) Benzene => Phenol. Benzene + Oxygen + NADH + H+ <=> Phenol + NAD+ + H2O (R10042, EC 1.14.13.244). Catalysed by phenol/toluene 2-monooxygenase (NADH) P3/A3: dmpN (ACLO_a0152); phenol/toluene 2-monooxygenase (NADH) P1/A1: dmpL (ACLO_a0154); phenol/toluene 2-monooxygenase (NADH) P2/A2: dmpM (ACLO_a0153); phenol/toluene 2-monooxygenase (NADH) P4/A4: dmpO (ACLO_a0151); phenol/toluene 2-monooxygenase (NADH) P5/A5: dmpP (ACLO_a0150); phenol/toluene 2-monooxygenase (NADH) P0/A0: dmpK (ACLO_a0155).
(2) Phenol => Catechol. Phenol + Oxygen + NADH + H+ <=> Catechol + NAD+ + H2O (R10043, EC 1.14.13.244). Catalysed by phenol/toluene 2-monooxygenase (NADH) P3/A3: dmpN; phenol/toluene 2-monooxygenase (NADH) P1/A1: dmpL; phenol/toluene 2-monooxygenase (NADH) P2/A2: dmpM; phenol/toluene 2-monooxygenase (NADH) P4/A4: dmpO; phenol/toluene 2-monooxygenase (NADH) P5/A5: dmpP; phenol/toluene 2-monooxygenase (NADH) P0/A0: dmpK.

Further reactions
* 2,3-Dihydroxytoluene => 2-Hydroxy-6-keto-2,4-heptadienoate. 2,3-Dihydroxytoluene + Oxygen <=> 2-Hydroxy-6-keto-2,4-heptadienoate (R04089, EC 1.13.11.2). Catalysed by catechol 2,3-dioxygenase: dmpB.
* Toluene => o-Cresol. Toluene + Oxygen + NADH + H+ <=> o-Cresol + NAD+ + H2O (R03560, EC 1.14.13.243). Catalysed by phenol/toluene 2-monooxygenase (NADH) P3/A3: dmpN; phenol/toluene 2-monooxygenase (NADH) P1/A1: dmpL; phenol/toluene 2-monooxygenase (NADH) P2/A2: dmpM; phenol/toluene 2-monooxygenase (NADH) P4/A4: dmpO; phenol/toluene 2-monooxygenase (NADH) P5/A5: dmpP; phenol/toluene 2-monooxygenase (NADH) P0/A0: dmpK.
* o-Cresol => 2,3-Dihydroxytoluene. o-Cresol + Oxygen + NADH + H+ <=> 2,3-Dihydroxytoluene + NAD+ + H2O (R03608, EC 1.14.13.243). Catalysed by phenol/toluene 2-monooxygenase (NADH) P3/A3: dmpN; phenol/toluene 2-monooxygenase (NADH) P1/A1: dmpL; phenol/toluene 2-monooxygenase (NADH) P2/A2: dmpM; phenol/toluene 2-monooxygenase (NADH) P4/A4: dmpO; phenol/toluene 2-monooxygenase (NADH) P5/A5: dmpP; phenol/toluene 2-monooxygenase (NADH) P0/A0: dmpK.
* Phenol => 4-Hydroxybenzoate. 4-Hydroxybenzoate <=> Phenol + CO2 (R01238, EC 4.1.1.61). Catalysed by flavin prenyltransferase: ubiX (ACLO_1073).
* 3-Vinylcatechol => 2-Hydroxy-6-oxoocta-2,4,7-trienoate. 3-Vinylcatechol + Oxygen <=> 2-Hydroxy-6-oxoocta-2,4,7-trienoate (R05404, EC 1.13.11.2). Catalysed by catechol 2,3-dioxygenase: dmpB.
* 2-Hydroxy-6-oxoocta-2,4,7-trienoate => Acrylic acid + 2-Hydroxy-2,4-pentadienoate. 2-Hydroxy-6-oxoocta-2,4,7-trienoate + H2O <=> 2-Hydroxy-2,4-pentadienoate + Acrylic acid (R05362, EC 3.7.1.9). Catalysed by 2-hydroxymuconate-semialdehyde hydrolase: bphD.

Modules complete in this genome
* Benzene degradation, benzene => catechol (M00548)
* Catechol meta-cleavage, catechol => acetyl-CoA / 4-methylcatechol => propanoyl-CoA (M00569)
